One subsystem of AGORA 1.03 Clostridium hathewayi DSM 13479, a genome-scale metabolic model of Clostridium hathewayi DSM 13479: 14 reactions and 12 genes.

1. NAD Kinase, EC 2.7.1.23
   ATP + NAD+ => ADP + H+ + NADP+  (cytosol)
   Genes: g.26553.CDS.1045

2. NAD kinase (dTTP), EC 2.7.1.23
   dTTP + NAD+ => dTDP + H+ + NADP+  (cytosol)
   Genes: g.26553.CDS.1045

3. NMN phosphatase
   ADP + H+ + NMN => ATP + N-Ribosylnicotinamide  (cytosol)
   Genes: g.26553.CDS.3629

4. Purine-Nucleoside Phosphorylase, EC 2.4.2, 2.4.2.1
   phosphate + N-Ribosylnicotinamide <=> H+ + Nicotinamide + alpha-D-Ribose 1-phosphate  (cytosol)
   Genes: (g.26553.CDS.403 or g.26553.CDS.212) or g.26553.CDS.1801

5. nicotinamidase, EC 3.5.1.19
   H2O + Nicotinamide => Nicotinate + Ammonium  (cytosol)
   Genes: g.26553.CDS.4497

6. NAPRTase, EC 2.4.2.11
   H+ + Nicotinate + 5-Phospho-alpha-D-ribose 1-diphosphate => Nicotinate D-ribonucleotide + Diphosphate  (cytosol)
   Genes: g.26553.CDS.2300

7. Nicotinate-Nucleotide Adenylyltransferase, EC 2.7.7.1, 2.7.7.18
   ATP + H+ + Nicotinate D-ribonucleotide => Deamino-NAD+ + Diphosphate  (cytosol)

8. NAD synthase (nh3), EC 6.3.1.5, 6.3.5.1
   ATP + Deamino-NAD+ + Ammonium => AMP + H+ + NAD+ + Diphosphate  (cytosol)
   Genes: g.26553.CDS.4209

9. NAD Synthase (Glutamine-Hydrolysing), EC 6.3.5.1
   ATP + Deamino-NAD+ + L-glutamine + H2O => AMP + L-glutamate(1-) + H+ + NAD+ + Diphosphate  (cytosol)
   Genes: g.26553.CDS.4209

10. Nicotinate-nucleotide dimethylbenzimidazole phosphoribosyltransferase, EC 2.4.2.21
   5,6-Dimethylbenzimidazole + Nicotinate D-ribonucleotide => N1-(5-Phospho-alpha-D-ribosyl)-5,6-dimethylbenzimidazole + H+ + Nicotinate  (cytosol)
   Genes: g.26553.CDS.5704

11. nucleotide phosphatase, EC 2.4.2.1
   H+ + Nicotinate + alpha-D-Ribose 1-phosphate <=> Nicotinate D-ribonucleoside + phosphate  (cytosol)
   Genes: g.26553.CDS.212 or g.26553.CDS.403

12. Nicotinate D-Ribonucleotide Phosphohydrolase, EC 3.1.3.-, 3.1.3.5
   H2O + Nicotinate D-ribonucleotide => Nicotinate D-ribonucleoside + phosphate  (cytosol)
   Genes: g.26553.CDS.4608

13. Nicotinamide-D-Ribonucleotide Amidohydrolase
   H2O + NMN <=> Ammonium + Nicotinate D-ribonucleotide  (cytosol)
   Genes: g.26553.CDS.1720

14. Nicotinate-Nucleotide Diphosphorylase (Carboxylating), EC 2.4.2.19
   2 H+ + 5-Phospho-alpha-D-ribose 1-diphosphate + quinolinate(2-) => CO2 + Nicotinate D-ribonucleotide + Diphosphate  (cytosol)
   Genes: g.26553.CDS.906

Genes: g.26553.CDS.1045, g.26553.CDS.4209, g.26553.CDS.2300, g.26553.CDS.3629, g.26553.CDS.4497, g.26553.CDS.5704, g.26553.CDS.906, g.26553.CDS.212, g.26553.CDS.403, g.26553.CDS.4608, g.26553.CDS.1801, g.26553.CDS.1720

Subsystem: NAD metabolism